Cardiolipin Biosynthesis CL(i-14:0/15:0/i-17:0/a-21:0) (SMP0233204)

Organism: Homo sapiens
Category: Metabolite Pathway / Metabolic

Summary:
Cardiolipin (CL) is an important component of the inner mitochondrial membrane where it constitutes about 20% of the total lipid composition. It is essential for the optimal function of numerous enzymes that are involved in mitochondrial energy metabolism (Wikipedia). Cardiolipin biosynthesis occurs mainly in the mitochondria, but there also exists an alternative synthesis route for CDP-diacylglycerol that takes place in the endoplasmic reticulum. This second route may supplement this pathway. All membrane-localized enzymes are coloured dark green in the image. First, dihydroxyacetone phosphate (or glycerone phosphate) from glycolysis is used by the cytosolic enzyme glycerol-3-phosphate dehydrogenase [NAD(+)] to synthesize sn-glycerol 3-phosphate. Second, the mitochondrial outer membrane enzyme glycerol-3-phosphate acyltransferase esterifies an acyl-group to the sn-1 position of sn-glycerol 3-phosphate to form 1-acyl-sn-glycerol 3-phosphate (lysophosphatidic acid or LPA). Third, the enzyme 1-acyl-sn-glycerol-3-phosphate acyltransferase converts LPA into phosphatidic acid (PA or 1,2-diacyl-sn-glycerol 3-phosphate) by esterifying an acyl-group to the sn-2 position of the glycerol backbone. PA is then transferred to the inner mitochondrial membrane to continue cardiolipin synthesis. Fourth, magnesium-dependent phosphatidate cytidylyltransferase catalyzes the conversion of PA into CDP-diacylglycerol. Fifth, CDP-diacylglycerol--glycerol-3-phosphate 3-phosphatidyltransferase synthesizes phosphatidylglycerophosphate (PGP). Sixth, phosphatidylglycerophosphatase and protein-tyrosine phosphatase dephosphorylates PGP to form phosphatidylglycerol (PG). Last, cardiolipin synthase catalyzes the synthesis of cardiolipin by transferring a phosphatidyl group from a second CDP-diacylglycerol to PG. It requires a divalent metal cation cofactor.

Proteins:
Glycerol-3-phosphate dehydrogenase [NAD(+)], cytoplasmic (GPD1, P21695); 1-Acyl-sn-glycerol-3-phosphate acyltransferase epsilon (AGPAT5, Q9NUQ2); Phosphatidate cytidylyltransferase 2 (CDS2, O95674); CDP-diacylglycerol--glycerol-3-phosphate 3-phosphatidyltransferase, mitochondrial (PGS1, Q32NB8); Phosphatidylglycerophosphatase and protein-tyrosine phosphatase 1 (PTPMT1, Q8WUK0); Cardiolipin synthase (CRLS1, Q9UJA2)

Metabolites:
CDP-DG(i-17:0/a-21:0); Cytidine monophosphate; Cytidine triphosphate; Dihydroxyacetone phosphate; Glycerol 3-phosphate; Isotetradecanoyl-CoA; LysoPA(i-14:0/0:0); NAD; NADH; Pentadecanoyl-CoA; PG(16:0/16:0)

Reactions among these elements:
1. Dihydroxyacetone phosphate + NADH => Glycerol 3-phosphate + NAD; catalyst: Glycerol-3-phosphate dehydrogenase [NAD(+)], cytoplasmic (GPD1)
2. Isotetradecanoyl-CoA + Glycerol 3-phosphate => Coenzyme A + LysoPA(i-14:0/0:0); catalyst: Glycerol-3-phosphate acyltransferase (GPAM)

References:
PMID 16678169, PMID 21173190, PMID 22409430, PMID 18238778, PMID 16460752, PMID 24549054, PMID 7772607, PMID 14702039, PMID 17974005